Alanine, aspartate and glutamate metabolism in Mycolicibacterium wolinskyi
Subsystem of 59750.5 (emmamglass/ProbioticsAndWomensHealth), a genome-scale metabolic model of Mycolicibacterium wolinskyi. It holds 23 reactions and 76 genes.
The model file names no subsystems; reactions are grouped by the subsystem or pathway that their identifiers have in BiGG, VMH, KEGG or MetaCyc, so a group may be only a fragment of its pathway.
The model names genes by KEGG entries, such as gav:C5O27_20045. These are probably homologs, not this organism's own genes.

reaction | equation | compartment | EC | gene rule | PMID
rxn00278_c: L-Alanine:NAD+ oxidoreductase (deaminating) | H2O + NAD + L-Alanine ⇌ NADH + NH3 + Pyruvate + H+ | cytosol | 1.4.1.1 | gav:C5O27_20045 or mdx:BTO20_22390 | -
rxn38029_c: ALT | 2-Oxoglutarate + L-Alanine ⇌ Pyruvate + L-Glutamate | cytosol | 2.6.1.2 | mdx:BTO20_32780 | -
rxn27889_c: GOGAT | NADP + 2 L-Glutamate ⇌ NADPH + 2-Oxoglutarate + L-Glutamine + H+ | cytosol | 1.4.1.13 | hyo:NNO_0670 or myv:G155_28930 or yan:AYJ57_05420 or mft:XA26_58500 or fia:NA23_10135 or fpe:Ferpe_2010 or vbl:L21SP4_01293 or pfac:PFJ30894_00788 or msm:MSMEG_3226 or myn:MyAD_09985 or myv:G155_14760 | -
rxn27887_c: Glutamate Dehydrogenase 2 | H2O + NADP + L-Glutamate ⇌ NADPH + NH3 + 2-Oxoglutarate + H+ | cytosol | 1.4.1.3, 1.4.1.4 | hyo:NNO_0670 or myv:G155_24065 or myv:G155_28930 or yan:AYJ57_05420 or mdx:BTO20_33285 or mft:XA26_58500 or fia:NA23_10135 or fpe:Ferpe_2010 or vbl:L21SP4_01293 or pfac:PFJ30894_00788 or msm:MSMEG_3226 or myn:MyAD_09985 or myv:G155_14760 | -
rxn27867_c: Gaba Transaminase | 2-Oxoglutarate + GABA ⇌ L-Glutamate + 4-Oxobutanoate | cytosol | 2.6.1.19 | mdx:BTO20_34680 or myv:G155_13470 or mva:Mvan_1858 or mdx:BTO20_33290 | -
rxn32371_c: Glucosamine--Fructose-6-Phosphate Aminotransferase (Isomerizing) | L-Glutamine + D-fructose-6-phosphate ⇌ D-Glucosamine phosphate + L-Glutamate | cytosol | 2.6.1.16 | red:roselon_00100 or metr:BSY238_1354 or sacz:AOT14_03300 or mdx:BTO20_27685 or noa:BKM31_35750 | -
rxn19836_c: Glutamate-Ammonia Ligase | ATP + NH3 + L-Glutamate → ADP + Phosphate + L-Glutamine + H+ | cytosol | 6.3.1.2 | mdx:BTO20_34670 or msm:MSMEG_6693 or mdx:BTO20_34545 or msm:MSMEG_3828 or msm:MSMEG_6260 or mva:Mvan_4030 or myv:G155_18395 or mrh:MycrhN_4300 or msm:MSMEG_3561 or dlu:A6035_00640 or myv:G155_02210 or msm:MSMEG_3827 or mgo:AFA91_18650 or myv:G155_12225 | -
rxn38046_c: AS | L-Aspartate + H2O + ATP + L-Glutamine → L-Asparagine + PPi + AMP + L-Glutamate + 2 H+ | cytosol | 6.3.5.4 | myv:G155_18255 or brn:D1F64_16755 or myv:G155_12210 | -
rxn19827_c: L-Glutamate:NAD+ oxidoreductase (deaminating) | H2O + NAD + L-Glutamate ⇌ NADH + NH3 + 2-Oxoglutarate + H+ | cytosol | 1.4.1.2, 1.4.1.3, 1.4.1.4 | mdx:BTO20_33285 or msg:MSMEI_6109 or msg:MSMEI_4582 | -
rxn31885_c: 2-Oxoglutaramate amidohydrolase | 2-Oxoglutaramate + H2O ⇌ NH3 + 2-Oxoglutarate | cytosol | 3.5.1.-, 3.5.1.111, 3.5.1.3 | mema:MMAB1_0883 or metz:METMT2_0184 | -
rxn30355_c: 2-oxoglutarate-glutamate aminotransferase | 2-Oxoglutarate + L-Aspartate ⇌ L-Glutamate + Oxaloacetate | cytosol | 2.6.1.1 | tmr:Tmar_0353 | -
rxn34786_c: GLUDC | L-Glutamate + H+ → CO2 + GABA | cytosol | 4.1.1.15 | mgo:AFA91_31055 | -
rxn33563_c: (S)-1-Pyrroline-5-Carboxylate:Nadp+ Oxidoreductase | 1-Pyrroline-5-carboxylate + 2 H2O + NADP ⇌ NADPH + L-Glutamate + H+ | cytosol | 1.5.1.12 | msm:MSMEG_5119 or gms:SOIL9_57740 | -
rxn32901_c: 1-Pyrroline-5-Carboxylate Dehydrogenase | 2 H2O + NAD + 1-Pyrroline-5-carboxylate ⇌ NADH + L-Glutamate + H+ | cytosol | 1.5.1.12 | msm:MSMEG_5119 or gms:SOIL9_57740 | -
rxn24177_c: 2-Oxosuccinamate amidohydrolase | 2-Oxosuccinamate + H2O ⇌ NH3 + Oxaloacetate | cytosol | 3.5.1.-, 3.5.1.3 | mema:MMAB1_0883 or metz:METMT2_0184 | -
rxn30618_c: ASNN | H2O + L-Asparagine → NH3 + L-Aspartate | cytosol | 3.5.1.1, 3.5.1.38 | mrh:MycrhN_5261 or slau:SLA_1544 or mft:XA26_12200 | -
rxn00347_c: L-Aspartate ammonia-lyase | L-Aspartate ⇌ NH3 + Fumarate | cytosol | 3.5.1.38, 4.3.1.1 | ial:IALB_2646 or mdx:BTO20_27725 or mgo:AFA91_00240 or mgo:AFA91_30530 | -
rxn27716_c: 2-(Nomega-L-arginino)succinate arginine-lyase (fumarate-forming) | L-Argininosuccinate ⇌ L-Arginine + Fumarate | cytosol | 4.3.2.1 | cbol:CGC65_22565 or mft:XA26_35020 | -
rxn27717_c: ARGSS | ATP + L-Aspartate + Citrulline → PPi + AMP + 2 H+ + L-Argininosuccinate | cytosol | 6.3.4.5 | mcht:MCHIJ_35940 | -
rxn32053_c: L-ASPARTATE-OXIDASE-RXN | H2O + O2 + L-Aspartate → NH3 + H2O2 + Oxaloacetate | cytosol | 1.4.3.16, 1.4.3.2 | mdx:BTO20_17920 or nno:NONO_c64090 | -
rxn30680_c: GLUN | H2O + L-Glutamine → NH3 + L-Glutamate | cytosol | 3.5.1.2, 3.5.1.38, 6.3.5.4 | mdx:BTO20_18765 or msm:MSMEG_3818 or haxi:HAALTHF_04080n or mft:XA26_43350 or mgo:AFA91_24550 or fsy:FsymDg_3316 | -
rxn32195_c: Succinate-Semialdehyde Dehydrogenase (Nad(P)+) | 4-Oxobutanoate + H2O + NADP ⇌ NADPH + Succinate + 2 H+ | cytosol | 1.2.1.16, 1.2.1.79 | mft:XA26_56940 or mye:AB431_02255 or mgo:AFA91_12975 or mft:XA26_58440 or mft:XA26_05210 or mdx:BTO20_31070 or rha:RHA1_ro00658 or hdl:HALDL1_15620 | -
rxn31894_c: Succinate-semialdehyde dehydrogenase | H2O + NAD + 4-Oxobutanoate ⇌ NADH + Succinate + 2 H+ | cytosol | 1.2.1.16, 1.2.1.24 | mft:XA26_56940 or mye:AB431_02255 or mgo:AFA91_12975 or mft:XA26_58440 or mft:XA26_05210 or mdx:BTO20_31070 or rha:RHA1_ro00658 or hdl:HALDL1_15620 | -

Genes: mft:XA26_56940, mye:AB431_02255, mgo:AFA91_12975, mft:XA26_58440, mft:XA26_05210, mdx:BTO20_31070, rha:RHA1_ro00658, hdl:HALDL1_15620, hyo:NNO_0670, myv:G155_28930, yan:AYJ57_05420, mft:XA26_58500, fia:NA23_10135, fpe:Ferpe_2010, vbl:L21SP4_01293, pfac:PFJ30894_00788, msm:MSMEG_3226, myn:MyAD_09985, myv:G155_14760, myv:G155_24065, mdx:BTO20_33285, red:roselon_00100, metr:BSY238_1354, sacz:AOT14_03300, mdx:BTO20_27685, noa:BKM31_35750, cbol:CGC65_22565, mft:XA26_35020, myv:G155_18255, brn:D1F64_16755, myv:G155_12210, ial:IALB_2646, mdx:BTO20_27725, mgo:AFA91_00240, mgo:AFA91_30530, mdx:BTO20_34670, msm:MSMEG_6693, mdx:BTO20_34545, msm:MSMEG_3828, msm:MSMEG_6260, mva:Mvan_4030, myv:G155_18395, mrh:MycrhN_4300, msm:MSMEG_3561, dlu:A6035_00640, myv:G155_02210, msm:MSMEG_3827, mgo:AFA91_18650, myv:G155_12225, mdx:BTO20_18765, msm:MSMEG_3818, haxi:HAALTHF_04080n, mft:XA26_43350, mgo:AFA91_24550, fsy:FsymDg_3316, mdx:BTO20_34680, myv:G155_13470, mva:Mvan_1858, mdx:BTO20_33290, mdx:BTO20_32780, gav:C5O27_20045, mdx:BTO20_22390, msg:MSMEI_6109, msg:MSMEI_4582, mrh:MycrhN_5261, slau:SLA_1544, mft:XA26_12200, mgo:AFA91_31055, msm:MSMEG_5119, gms:SOIL9_57740, mcht:MCHIJ_35940, mema:MMAB1_0883, metz:METMT2_0184, mdx:BTO20_17920, nno:NONO_c64090, tmr:Tmar_0353